# Cardiolipin Biosynthesis CL(8:0/a-17:0/20:0/20:0) (SMP0418452, PW431406)

Organism: Mus musculus
Category: Metabolite Pathway / Metabolic
Propagated by homology from PW371705

## Reactions among these elements
1. Dihydroxyacetone phosphate + NADH => Glycerol 3-phosphate + NAD; catalysed by Glycerol-3-phosphate dehydrogenase [NAD(+)], cytoplasmic (Gpd1)
2. Octanoyl-CoA + Glycerol 3-phosphate => Coenzyme A + LysoPA(8:0/0:0); catalysed by Glycerol-3-phosphate acyltransferase (Gpam)
3. LysoPA(8:0/0:0) + Anteisoheptadecanoyl-CoA => Coenzyme A + PA(8:0/a-17:0); catalysed by 1-Acyl-sn-glycerol-3-phosphate acyltransferase epsilon

## Proteins
Glycerol-3-phosphate dehydrogenase [NAD(+)], cytoplasmic (Gpd1, P13707); Glycerol-3-phosphate dehydrogenase [NAD(+)], cytoplasmic (Gpd1, Q5DTS5); 1-Acyl-sn-glycerol-3-phosphate acyltransferase epsilon (Agpat5, Q9D1E8); 1-acyl-sn-glycerol-3-phosphate acyltransferase epsilon (Agpat5, Q8CGN6); Phosphatidate cytidylyltransferase 2 (Cds2, Q99L43); Phosphatidate cytidylyltransferase 2 (Cds2, Q6NSU1); CDP-diacylglycerol--glycerol-3-phosphate 3-phosphatidyltransferase, mitochondrial (Pgs1, Q8BHF7); CDP-diacylglycerol--glycerol-3-phosphate 3-phosphatidyltransferase, mitochondrial (Pgs1, Q8R4R7); Phosphatidylglycerophosphatase and protein-tyrosine phosphatase 1 (Ptpmt1, Q66GT5); Phosphatidylglycerophosphatase and protein-tyrosine phosphatase 1 (Ptpmt1, Q9D622); Glycerol-3-phosphate acyltransferase; Cardiolipin synthase

## Genes in the diagram
Gpam, Crls1

## Metabolites
Anteisoheptadecanoyl-CoA; CDP-DG(20:0/20:0); Coenzyme A; Cytidine monophosphate; Cytidine triphosphate; Dihydroxyacetone phosphate; Glycerol 3-phosphate; Hydrogen Ion; LysoPA(8:0/0:0); NAD; NADH; Octanoyl-CoA; PA(8:0/a-17:0); PG(16:0/16:0); Phosphate; Pyrophosphate; Water

## Summary
Cardiolipin (CL) is an important component of the inner mitochondrial membrane where it constitutes about 20% of the total lipid composition. It is essential for the optimal function of numerous enzymes that are involved in mitochondrial energy metabolism (Wikipedia). Cardiolipin biosynthesis occurs mainly in the mitochondria, but there also exists an alternative synthesis route for CDP-diacylglycerol that takes place in the endoplasmic reticulum. This second route may supplement this pathway. All membrane-localized enzymes are coloured dark green in the image. First, dihydroxyacetone phosphate (or glycerone phosphate) from glycolysis is used by the cytosolic enzyme glycerol-3-phosphate dehydrogenase [NAD(+)] to synthesize sn-glycerol 3-phosphate. Second, the mitochondrial outer membrane enzyme glycerol-3-phosphate acyltransferase esterifies an acyl-group to the sn-1 position of sn-glycerol 3-phosphate to form 1-acyl-sn-glycerol 3-phosphate (lysophosphatidic acid or LPA). Third, the enzyme 1-acyl-sn-glycerol-3-phosphate acyltransferase converts LPA into phosphatidic acid (PA or 1,2-diacyl-sn-glycerol 3-phosphate) by esterifying an acyl-group to the sn-2 position of the glycerol backbone. PA is then transferred to the inner mitochondrial membrane to continue cardiolipin synthesis. Fourth, magnesium-dependent phosphatidate cytidylyltransferase catalyzes the conversion of PA into CDP-diacylglycerol. Fifth, CDP-diacylglycerol--glycerol-3-phosphate 3-phosphatidyltransferase synthesizes phosphatidylglycerophosphate (PGP). Sixth, phosphatidylglycerophosphatase and protein-tyrosine phosphatase dephosphorylates PGP to form phosphatidylglycerol (PG). Last, cardiolipin synthase catalyzes the synthesis of cardiolipin by transferring a phosphatidyl group from a second CDP-diacylglycerol to PG. It requires a divalent metal cation cofactor.

## References
PMID 3027100, PMID 3755721, PMID 3015943, PMID 1721057, PMID 16682971, PMID 16141072